Glyoxylate and dicarboxylate metabolism in an organism or community that the file does not name
Subsystem of ModelinRefCondition_sqdg181_9_c (bgoli/cbmpy-dev), a genome-scale metabolic model of an organism or community that the file does not name. It holds 5 reactions.
The model file names no subsystems; reactions are grouped by the subsystem or pathway that their identifiers have in BiGG, VMH, KEGG or MetaCyc, so a group may be only a fragment of its pathway.

1. 2-dehydro-3-deoxy-phosphogluconate aldolase (DDPGA), EC 4.1.3.16, 4.1.3.42
   4-Hydroxy-2-oxoglutarate <=> Pyruvate + Glyoxylate  (cytosol)

2. serine-glyoxilate aminotransferase (SPT_syn), EC 2.6.1.45
   Glyoxylate + L-Serine <=> Glycine + Hydroxypyruvate  (cytosol)

3. glyoxylate dehydrogenase (GLXO3r), EC 1.2.3.5
   O2 + H2O + Glyoxylate <=> H+ + Hydrogen peroxide + Oxalate  (cytosol)

4. Glycolate oxidase (GLYCTO1), EC 1.1.3.15
   O2 + Glycolate => Hydrogen peroxide + Glyoxylate  (cytosol)

5. Formate Dehydrogenase (ferrocytochrome c6) (periplasm) (FDH6pp)
   2 Ferricytochrome c6 [periplasm] + Formate [cytosol] => H+ [cytosol] + CO2 [cytosol] + 2 Ferrocytochrome c6 [periplasm]